pyrimidine deoxyribonucleotides biosynthesis from CTP in an organism or community that the file does not name
Subsystem of GCA_000026225.1 (dienerlab/2026_strain_course), a genome-scale metabolic model of an organism or community that the file does not name. It holds 39 reactions and 20 genes.

1. ATP phosphohydrolase (protein-secreting), EC 7.6.2.2
   H2O + ATP => Phosphate + H+ + ADP  (cytosol)
   Genes: CU928158_2_3816 or CU928158_2_1205 or CU928158_2_1425 or CU928158_2_2227 or CU928158_2_3252 or CU928158_2_3899 or CU928158_2_929

2. ATP:2'-deoxy-5-hydroxymethylcytidine-5'-diphosphate phosphotransferase, EC 2.7.4.6
   ATP + 2'-Deoxy-5-hydroxymethylcytidine-5'-diphosphate <=> ADP + 2'-Deoxy-5-hydroxymethylcytidine-5'-triphosphate  (cytosol)
   Genes: CU928158_2_477 or CU928158_2_599

3. ATP:5-hydroxymethyldeoxycytidylate phosphotransferase, EC 2.7.4.13, 2.7.4.12
   ADP + 2'-Deoxy-5-hydroxymethylcytidine-5'-diphosphate <=> H+ + ATP + 5-Hydroxymethyldeoxycytidylate  (cytosol)
   Genes: CU928158_2_1730 or CU928158_2_3725

4. ATP:UDP phosphotransferase, EC 2.7.4.6
   ATP + UDP <=> ADP + UTP  (cytosol)
   Genes: CU928158_2_477 or CU928158_2_599

5. UTP phosphohydrolase, EC 3.6.1.15
   H2O + UTP => Phosphate + H+ + UDP  (cytosol)

6. ATP:GDP phosphotransferase, EC 2.7.4.6
   ATP + GDP <=> ADP + GTP  (cytosol)
   Genes: CU928158_2_477 or CU928158_2_599

7. GTP phosphohydrolase (vesicle-releasing), EC 3.6.1.15
   H2O + GTP => Phosphate + H+ + GDP  (cytosol)

8. Thiamin diphosphate phosphohydrolase, EC 3.6.1.15
   H2O + TPP => Phosphate + 2 H+ + Thiamine phosphate  (cytosol)

9. ATP:(d)GMP phosphotransferase, EC 2.7.4.8
   H+ + ATP + dGMP <=> ADP + dGDP  (cytosol)
   Genes: CU928158_2_1730 or CU928158_2_3725

10. ATP:dGDP phosphotransferase, EC 2.7.4.6
   ATP + dGDP <=> ADP + dGTP  (cytosol)
   Genes: CU928158_2_477 or CU928158_2_599

11. nucleoside triphosphate phosphohydrolase, EC 3.6.1.15
   H2O + dGTP => Phosphate + H+ + dGDP  (cytosol)

12. ATP:dUMP phosphotransferase, EC 2.7.4.12, 2.7.4.13, 2.7.4.9
   H+ + ATP + dUMP <=> ADP + dUDP  (cytosol)
   Genes: CU928158_2_1730

13. ATP:dUDP phosphotransferase, EC 2.7.4.6
   ATP + dUDP <=> ADP + dUTP  (cytosol)
   Genes: CU928158_2_477 or CU928158_2_599

14. dUTP nucleotidohydrolase, EC 3.6.1.15
   H2O + dUTP => Phosphate + H+ + dUDP  (cytosol)

15. 5,10-Methylenetetrahydrofolate:dUMP C-methyltransferase, EC 2.1.1.45
   5-10-Methylenetetrahydrofolate + dUMP => Dihydrofolate + dTMP  (cytosol)
   Genes: CU928158_2_2627

16. ATP:dTMP phosphotransferase, EC 2.7.4.13, 2.7.4.12
   H+ + ATP + dTMP <=> ADP + dTDP  (cytosol)
   Genes: CU928158_2_1730 or CU928158_2_3725

17. ATP:dTDP phosphotransferase, EC 2.7.4.6
   ATP + dTDP <=> ADP + TTP  (cytosol)
   Genes: CU928158_2_477 or CU928158_2_599

18. NUCLEOSIDE-TRIPHOSPHATASE-RXN, EC 3.6.1.15
   H2O + TTP => Phosphate + H+ + dTDP  (cytosol)

19. TMDSf, EC 2.1.1.45
   5-10-Methylenetetrahydrofolate + dUMP + FMNH2 <=> H+ + FMN + Tetrahydrofolate + dTMP  (cytosol)
   Genes: CU928158_2_2627

20. ATP:deoxynucleoside-phosphate phosphotransferase, EC 2.7.4.25, 2.7.4.14, 2.7.4.13
   ATP + Deoxynucleoside phosphate <=> ADP + Deoxynucleoside diphosphate  (cytosol)
   Genes: CU928158_2_1730 or CU928158_2_3725 or CU928158_2_979

21. nucleoside-triphosphatase (XTP), EC 3.6.1.15
   H2O + XTP => Phosphate + H+ + XDP  (cytosol)

22. ATP:nucleoside-diphosphate phosphotransferase, EC 2.7.4.6
   ATP + NDP <=> ADP + NTP  (cytosol)
   Genes: CU928158_2_477 or CU928158_2_599

23. NTP phosphohydrolase, EC 3.6.1.15
   H2O + NTP => Phosphate + H+ + NDP  (cytosol)

24. CTP phosphohydrolase, EC 3.6.1.15
   H2O + CTP => Phosphate + H+ + CDP  (cytosol)

25. ATP:CDP phosphotransferase, EC 2.7.4.6
   ATP + CDP <=> ADP + CTP  (cytosol)
   Genes: CU928158_2_477 or CU928158_2_599

26. 2'-Deoxycytidine diphosphate:oxidized-thioredoxin 2'-oxidoreductase, EC 1.17.4.1
   CDP + trdrd => H2O + dCDP + trdox  (cytosol)
   Genes: (CU928158_2_365 or CU928158_2_865) and (CU928158_2_366 or CU928158_2_866)

27. dCDP nucleotidohydrolase, EC 3.6.1.9, 3.6.1.12, 3.6.1.65
   H2O + dCDP => Phosphate + 2 H+ + dCMP  (cytosol)
   Genes: CU928158_2_1221 or CU928158_2_3067 or CU928158_2_853

28. ATP:dCDP phosphotransferase, EC 2.7.4.6
   ATP + dCDP <=> ADP + dCTP  (cytosol)
   Genes: CU928158_2_477 or CU928158_2_599

29. nucleoside triphosphate phosphohydrolase, EC 3.6.1.15
   H2O + dCTP => Phosphate + H+ + dCDP  (cytosol)

30. 2'-Deoxyribonucleoside diphosphate:oxidized-thioredoxin 2'-oxidoreductase, EC 1.17.4.1
   H2O + trdox + 2'-Deoxyribonucleoside diphosphate <=> trdrd + Ribonucleoside diphosphate  (cytosol)
   Genes: (CU928158_2_365 or CU928158_2_865) and (CU928158_2_366 or CU928158_2_866)

31. 2'-Deoxyadenosine 5'-diphosphate:oxidized-thioredoxin 2'-oxidoreductase, EC 1.17.4.1
   ADP + trdrd => H2O + dADP + trdox  (cytosol)
   Genes: (CU928158_2_365 or CU928158_2_865) and (CU928158_2_366 or CU928158_2_866)

32. ATP:dADP phosphotransferase, EC 2.7.4.6
   ATP + dADP <=> ADP + dATP  (cytosol)
   Genes: CU928158_2_477 or CU928158_2_599

33. nucleoside triphosphate phosphohydrolase, EC 3.6.1.15
   H2O + dATP => Phosphate + H+ + dADP  (cytosol)

34. 2'-Deoxyguanosine 5'-diphosphate:oxidized-thioredoxin 2'-oxidoreductase, EC 1.17.4.1
   GDP + trdrd => H2O + dGDP + trdox  (cytosol)
   Genes: (CU928158_2_365 or CU928158_2_865) and (CU928158_2_366 or CU928158_2_866)

35. 2'-Deoxyuridine 5'-diphosphate:oxidized-thioredoxin 2'-oxidoreductase, EC 1.17.4.1
   UDP + trdrd => H2O + dUDP + trdox  (cytosol)
   Genes: (CU928158_2_365 or CU928158_2_865) and (CU928158_2_366 or CU928158_2_866)

36. ITP phosphohydrolase, EC 3.6.1.15
   H2O + ITP => Phosphate + H+ + IDP  (cytosol)

37. ATP:IDP phosphotransferase, EC 2.7.4.6
   ATP + IDP <=> ADP + ITP  (cytosol)
   Genes: CU928158_2_477 or CU928158_2_599

38. ATP:dIDP phosphotransferase, EC 2.7.4.6
   ATP + dIDP <=> ADP + dITP  (cytosol)
   Genes: CU928158_2_477 or CU928158_2_599

39. nucleoside-triphosphatase (dITP), EC 3.6.1.15
   H2O + dITP => Phosphate + H+ + dIDP  (cytosol)

Genes: CU928158_2_3816, CU928158_2_1205, CU928158_2_1425, CU928158_2_2227, CU928158_2_3252, CU928158_2_3899, CU928158_2_929, CU928158_2_477, CU928158_2_599, CU928158_2_1730, CU928158_2_3725, CU928158_2_1221, CU928158_2_3067, CU928158_2_853, CU928158_2_2627, CU928158_2_365, CU928158_2_865, CU928158_2_366, CU928158_2_866, CU928158_2_979